# Two-component system - Rhizobium sp. 32-5/1
KEGG pathway rhio02020
Organism: Rhizobium sp. 32-5/1 (Prokaryotes > Bacteria > Alphaproteobacteria > Rhizobium)
The steps and any description are KEGG's general ones. This genome's genes are matched to them by orthology.
Only part of this genome's gene assignments is listed here.
Class: Environmental Information Processing > Signal transduction

## Genes
ccoO (P6U16_10460): cytochrome c oxidase cbb3-type subunit II [K00405]
ccoO (P6U16_21950): cytochrome c oxidase cbb3-type subunit II [K00405]
cheR (P6U16_07330): chemotaxis protein methyltransferase CheR [K00575; EC 2.1.1.80]
motA (P6U16_07265): chemotaxis protein MotA [K02556]
